Path2Models BMID000000142170: Glutathione metabolism
Organism: Clostridium stercorarium subsp. stercorarium (strain ATCC 35414 / DSM 8532 / NCIMB 11754)
6 reactions and 4 genes.
The model assigns no subsystems; reactions are grouped by the KEGG pathway of their KEGG reaction, so a group may be only a fragment of its pathway. Arrows are two-way because the pipeline did not curate directions.

- CO(2) + D-ribulose 5-phosphate(2-) + NADPH <-> 6-phosphonatooxy-D-gluconate + NADP(+) in the intracellular. 6-phospho-D-gluconate:NADP+ 2-oxidoreductase (decarboxylating) (EC 1.1.1.-, 1.1.1.44), encoded by Cst_c25260.
- H(+) + 6-O-phosphono-D-glucono-1,5-lactone + NADPH <-> NADP(+) + beta-D-glucose 6-phosphate(2-) in the intracellular. D-glucose-6-phosphate:NADP+ 1-oxidoreductase (EC 1.1.1.49), encoded by Cst_c12340.
- CO(2) + 2-oxoglutarate + NADPH <-> NADP(+) + isocitrate(3-) in the intracellular. Isocitrate:NADP+ oxidoreductase (decarboxylating) (EC 1.1.1.42), encoded by Cst_c07690.
- H(+) + 5'-S-methyl-5'-thioadenosine + spermine(4+) <-> spermidine(3+) + S-adenosylmethioninaminium in the intracellular. S-adenosylmethioninamine:spermidine 3-aminopropyltransferase (EC 2.5.1.16, 2.5.1.22), encoded by Cst_c17990.
- H(+) + spermidine(3+) + 5'-S-methyl-5'-thioadenosine <-> putrescine + S-adenosylmethioninaminium in the intracellular. S-adenosylmethioninamine:putrescine 3-aminopropyltransferase (EC 2.5.1.16), encoded by Cst_c17990.
- H(+) + 5'-S-methyl-5'-thioadenosine + aminopropylcadaverine <-> S-adenosylmethioninaminium + cadaverine in the intracellular. S-adenosylmethioninamine:cadaverine 3-aminopropyltransferase (EC 2.5.1.16), encoded by Cst_c17990.

Genes: Cst_c25260, Cst_c12340, Cst_c17990, Cst_c07690